Cardiolipin Biosynthesis CL(i-13:0/a-25:0/i-12:0/i-12:0) (SMP0056675, PW057593)

Organism: Homo sapiens
Category: Disease

Summary
Cardiolipin (CL) is an important component of the inner mitochondrial membrane where it constitutes about 20% of the total lipid composition. It is essential for the optimal function of numerous enzymes that are involved in mitochondrial energy metabolism. (Wikipedia) Cardiolipin biosynthesis occurs mainly in the mitochondria, but there also exists an alternative synthesis route for CDP-diacylglycerol that takes place in the endoplasmic reticulum. This second route may supplement this pathway. All membrane-localized enzymes are coloured dark green in the image. First, dihydroxyacetone phosphate (or glycerone phosphate) from glycolysis is used by the cytosolic enzyme glycerol-3-phosphate dehydrogenase [NAD(+)] to synthesize sn-glycerol 3-phosphate. Second, the mitochondrial outer membrane enzyme glycerol-3-phosphate acyltransferase esterifies an acyl-group to the sn-1 position of sn-glycerol 3-phosphate to form 1-acyl-sn-glycerol 3-phosphate (lysophosphatidic acid or LPA). Third, the enzyme 1-acyl-sn-glycerol-3-phosphate acyltransferase converts LPA into phosphatidic acid (PA or 1,2-diacyl-sn-glycerol 3-phosphate) by esterifying an acyl-group to the sn-2 position of the glycerol backbone. PA is then transferred to the inner mitochondrial membrane to continue cardiolipin synthesis. Fourth, magnesium-dependent phosphatidate cytidylyltransferase catalyzes the conversion of PA into CDP-diacylglycerol. Fifth, CDP-diacylglycerol--glycerol-3-phosphate 3-phosphatidyltransferase synthesizes phosphatidylglycerophosphate (PGP). Sixth, phosphatidylglycerophosphatase and protein-tyrosine phosphatase dephosphorylates PGP to form phosphatidylglycerol (PG). Last, cardiolipin synthase catalyzes the synthesis of cardiolipin by transferring a phosphatidyl group from a second CDP-diacylglycerol to PG. It requires a divalent metal cation cofactor. Newly synthesized cardiolipins undergo remodeling, a process carried out by the enzyme tafazzin. A mutated tafazzin gene disrupts this post-synthetic remodeling and causes Barth syndrome (BTHS), an X-linked human disease (PMID: 16973164). BTHS patients seem to lack acyl specificity and consequently, many potential cardiolipin species can exist (PMID: 16226238).

Steps
1. NADH + Dihydroxyacetone phosphate + Hydrogen Ion => NAD + Glycerol 3-phosphate; catalysed by Glycerol-3-phosphate dehydrogenase [NAD(+)], cytoplasmic (GPD1)
2. Isotridecanoyl-CoA + Glycerol 3-phosphate => Coenzyme A + LPA(i-13:0/0:0); catalysed by Glycerol-3-phosphate acyltransferase 1, mitochondrial (GPAM)
3. LPA(i-13:0/0:0) + Anteisopentacosanoyl-CoA => Coenzyme A + PA(i-13:0/a-25:0); catalysed by 1-acyl-sn-glycerol-3-phosphate acyltransferase epsilon (AGPAT5)
4. Cytidine triphosphate + PA(i-13:0/a-25:0) => CDP-DG(i-13:0/a-25:0) + Pyrophosphate; catalysed by Phosphatidate cytidylyltransferase 2 (CDS2); EC 2.7.7.41
5. CDP-DG(i-13:0/a-25:0) + Glycerol 3-phosphate => Cytidine monophosphate + PGP(i-13:0/a-25:0); catalysed by CDP-diacylglycerol--glycerol-3-phosphate 3-phosphatidyltransferase, mitochondrial (PGS1); EC 2.7.8.5
6. Water + PGP(i-13:0/a-25:0) => PG(i-13:0/a-25:0) + Phosphate; catalysed by Phosphatidylglycerophosphatase and protein-tyrosine phosphatase 1 (PTPMT1)
7. PG(i-13:0/a-25:0) + CDP-DG(i-12:0/i-12:0) => Cytidine monophosphate + CL(i-13:0/a-25:0/i-12:0/i-12:0); catalysed by Cardiolipin synthase (CRLS1)

Linked pathways
Glycolysis via Dihydroxyacetone phosphate

Proteins
Phosphatidate cytidylyltransferase 2 (CDS2, O95674); Cardiolipin synthase (CRLS1, Q9UJA2); CDP-diacylglycerol--glycerol-3-phosphate 3-phosphatidyltransferase, mitochondrial (PGS1, Q32NB8); Glycerol-3-phosphate acyltransferase 1, mitochondrial (GPAM, Q9HCL2); Glycerol-3-phosphate dehydrogenase [NAD(+)], cytoplasmic (GPD1, P21695); Phosphatidylglycerophosphatase and protein-tyrosine phosphatase 1 (PTPMT1, Q8WUK0); 1-acyl-sn-glycerol-3-phosphate acyltransferase epsilon (AGPAT5, Q9NUQ2)

Metabolites
Anteisopentacosanoyl-CoA; CDP-DG(i-12:0/i-12:0); CDP-DG(i-13:0/a-25:0); CL(i-13:0/a-25:0/i-12:0/i-12:0); Coenzyme A; Cytidine monophosphate; Cytidine triphosphate; Dihydroxyacetone phosphate; Glycerol 3-phosphate; Hydrogen Ion; Isotridecanoyl-CoA; LPA(i-13:0/0:0); NAD; NADH; PA(i-13:0/a-25:0); PG(i-13:0/a-25:0); PGP(i-13:0/a-25:0); Phosphate; Pyrophosphate; Water

References
PMID 16678169, PMID 21173190, PMID 22409430, PMID 18238778, PMID 16460752, PMID 24549054, PMID 7772607, PMID 14702039, PMID 17974005